Rhodobacter sphaeroides 265 (YiannisVasilas/Project): Lysine biosynthesis
Organism: Cereibacter sphaeroides
11 reactions and 26 genes.
The model file names no subsystems; reactions are grouped by the subsystem or pathway that their identifiers have in BiGG, VMH, KEGG or MetaCyc, so a group may be only a fragment of its pathway.

reaction | equation | compartment | EC | gene rule | PMID
RXN0465: dihydrodipicolinate reductase | NAD + 2,3,4,5-Tetrahydrodipicolinate <-> NADH + H + L-2,3-Dihydrodipicolinate | cytosol | 1.3.1.26 | - | -
RXN0466: 2,3,4,5-tetrahydropyridine-2,6-carboxylate N-succinyltransferase | H2O + Succinyl-CoA + 2,3,4,5-Tetrahydrodipicolinate <-> CoA + N-Succinyl-2-L-amino-6-oxoheptanedioate | cytosol | 2.3.1.117 | 114_26 | -
RXN0099: acetylornithine transaminase | 2-Oxoglutarate + N-Succinyl-LL-2,6-diaminoheptanedioate <-> L-Glutamate + N-Succinyl-2-L-amino-6-oxoheptanedioate | cytosol | 2.6.1.17 | 79_40 or 88_32 | -
RXN1731: L-2-aminoadipate:2-oxoglutarate aminotransferase | 2-Oxoglutarate + L-2-Aminoadipate <-> L-Glutamate + 2-Oxoadipate | cytosol | 2.6.1.39 | - | -
RXN0467: succinyl-diaminopimelate desuccinylase | H2O + N-Succinyl-LL-2,6-diaminoheptanedioate <-> Succinate + LL-2,6-Diaminoheptanedioate | cytosol | 3.5.1.18 | 68_6 or 66_15 or 41_15 or 16_27 or 114_23 or 83_55 or 129_44 or 109_96 | -
RXN0468: diaminopimelate epimerase | LL-2,6-Diaminoheptanedioate <-> meso-2,6-Diaminoheptanedioate | cytosol | 5.1.1.7 | 127_137 | -
RXN0469: diaminopimelate decarboxylase | H + meso-2,6-Diaminoheptanedioate -> CO2 + L-Lysine | cytosol | 4.1.1.20 | 44_38 or 12_55 or 17_12 or 153_20 | -
RXN1728: N6-(L-1,3-Dicarboxypropyl)-L-lysine:NAD+ oxidoreductase | H2O + NAD + N6-(L-1,3-Dicarboxypropyl)-L-lysine <-> NADH + 2-Oxoglutarate + L-Lysine + H | cytosol | 1.5.1.7 | 105_18 | -
RXN1820: acetyl-CoA:2-oxoglutarate C-acetyltransferase | H2O + Acetyl-CoA + 2-Oxoglutarate -> CoA + H + (R)-2-Hydroxybutane-1,2,4-tricarboxylate | cytosol | 2.3.3.14 | 135_8 or 133_53 or 6_19 or 111_1 | -
RXN0577: UDP-N-acetylmuramoylalanyl-D-glutamate--2,6-diaminopimelate ligase | ATP + meso-2,6-Diaminoheptanedioate + UDP-N-acetylmuramoyl-L-alanyl-D-glutamate <-> ADP + Orthophosphate + H + UDP-N-acetylmuramoyl-L-alanyl-D-gamma-glutamyl-meso-2,6- | cytosol | 6.3.2.13 | 138_4 or 138_8 | -
RXN0580: UDP-N-acetylmuramoyl-tripeptide--D-alanyl-D-alanine ligase | ATP + 3 H + D-Alanyl-D-alanine + UDP-N-acetylmuramoyl-L-alanyl-D-gamma-glutamyl-meso-2,6- <-> ADP + Orthophosphate + UDP-N-acetylmuramoyl-L-alanyl-D-glutamyl-6-carboxy-L-lysyl-D-alanyl-D-alanine | cytosol | 6.3.2.10 | 105_76 or 138_7 or 11_48 | -

Genes: 79_40, 88_32, 114_26, 68_6, 66_15, 41_15, 16_27, 114_23, 83_55, 129_44, 109_96, 127_137, 44_38, 12_55, 17_12, 153_20, 138_4, 138_8, 105_76, 138_7, 11_48, 105_18, 135_8, 133_53, 6_19, 111_1